One subsystem of AGORA2 Enterococcus faecium HF50105, a genome-scale metabolic model of Enterococcus faecium HF50105, version 2.01: 7 reactions and 6 genes.

- dCMP + H2O + H+ <=> dUMP + Ammonium in the cytosol. DCMP Deaminase (EC 3.5.4.12), encoded by SQY_RS09590.
- Deoxycytidine + H2O + H+ => Deoxyuridine + Ammonium in the cytosol. Deoxycytidine Deaminase (EC 3.5.4.5), encoded by SQY_RS03505.
- (S)-dihydroorotate + NAD+ => H+ + NADH + Orotate in the cytosol. NAD dependent dihydoorotic acid dehydrogenase, encoded by 1157481.3.1186_11.peg or 1157481.3.1187_10.peg.
- dUTP + H2O => dUMP + H+ + Diphosphate in the cytosol. DUTP Diphosphatase (EC 3.6.1.-, 3.6.1.23, 3.6.1.9), encoded by SQY_RS15390.
- Cytidine + H2O + H+ => Ammonium + Uridine in the cytosol. Cytidine Deaminase (EC 3.5.4.5), encoded by SQY_RS03505.
- phosphate + Uridine <=> alpha-D-Ribose 1-phosphate + uracil in the cytosol. Pyrimidine-Nucleoside Phosphorylase (Uracil) (EC 2.4.2.2, 2.4.2.3), encoded by SQY_RS03495.
- cytosine + alpha-D-Ribose 1-phosphate <=> Cytidine + phosphate in the cytosol. pyrimidine nucleoside phosphorylase cytosine (EC 2.4.2.2), encoded by SQY_RS03495.

Subsystem: Pyrimidine catabolism